One subsystem of AGORA2 Escherichia coli 2851500, a genome-scale metabolic model of Escherichia coli 2851500, version 2.01: 20 reactions and 16 genes.

- Glyceraldehyde 3-phosphate + proton + Pyruvate -> Carbon dioxide + 1-deoxy-D-xylulose 5-phosphate in the cytosol. 1-deoxy-D-xylulose 5-phosphate synthase (EC 4.1.3.37), encoded by 1116128.3.617.peg.
- 1-deoxy-D-xylulose 5-phosphate + proton + Nicotinamide adenine dinucleotide phosphate - reduced <-> 2-C-methyl-D-erythritol 4-phosphate + Nicotinamide adenine dinucleotide phosphate in the cytosol. 1-deoxy-D-xylulose reductoisomerase, reversible (EC 1.1.1.267), encoded by EC2851500_RS01910 or WP_000811923.1.
- 2-C-methyl-D-erythritol 4-phosphate + CTP + proton -> 4-(cytidine 5-diphospho)-2-C-methyl-D-erythritol + Diphosphate in the cytosol. 2-C-methyl-D-erythritol 4-phosphate cytidylyltransferase (EC 2.7.7.60), encoded by EC2851500_RS16015 or WP_000246138.1.
- 4-(cytidine 5-diphospho)-2-C-methyl-D-erythritol + ATP -> 2-phospho-4-(cytidine 5-diphospho)-2-C-methyl-D-erythritol + ADP + proton in the cytosol. 4-(cytidine 5-diphospho)-2-C-methyl-D-erythritol kinase (EC 2.7.1.148), encoded by EC2851500_RS07625.
- 2-phospho-4-(cytidine 5-diphospho)-2-C-methyl-D-erythritol -> 2-C-methyl-D-erythritol 2,4-cyclodiphosphate + CMP in the cytosol. 2-C-methyl-D-erythritol 2,4-cyclodiphosphate synthase (EC 4.6.1.12), encoded by WP_001219242.1 or EC2851500_RS16010.
- 2-C-methyl-D-erythritol 2,4-cyclodiphosphate + Nicotinamide adenine dinucleotide - reduced -> 1-hydroxy-2-methyl-2-(E)-butenyl 4-diphosphate + Water + Nicotinamide adenine dinucleotide in the cytosol. 2C-methyl-D-erythritol 2,4 cyclodiphosphate dehydratase (EC 1.17.7.1), encoded by EC2851500_RS14835.
- 1-hydroxy-2-methyl-2-(E)-butenyl 4-diphosphate + proton + Nicotinamide adenine dinucleotide - reduced -> Dimethylallyl diphosphate + Water + Nicotinamide adenine dinucleotide in the cytosol. 1-hydroxy-2-methyl-2-(E)-butenyl 4-diphosphate reductase (dmpp) (EC 1.17.1.2), encoded by WP_001460413.1 or EC2851500_RS01170.
- Aspulvinone E + 2 Dimethylallyl diphosphate <-> Aspulvinone H + 2 Diphosphate in the cytosol. Dimethylallyl-diphosphate:aspulvinone-E dimethylallyltransferase, encoded by EC2851500_RS23740.
- 1-hydroxy-2-methyl-2-(E)-butenyl 4-diphosphate + proton + Nicotinamide adenine dinucleotide phosphate - reduced <-> Dimethylallyl diphosphate + Water + Nicotinamide adenine dinucleotide phosphate in the cytosol. 4-hydroxy-3-methylbut-2-enyl diphosphate reductase (NADP), reversible (EC 1.17.1.2), encoded by WP_001460413.1 or EC2851500_RS01170.
- Dimethylallyl diphosphate + Leachianone G <-> Diphosphate + Sophoraflavanone G in the cytosol. dimethylallyl-diphosphate:leachianone-G 2-dimethylallyltransferase, encoded by EC2851500_RS24540.
- Dimethylallyl diphosphate + Naringenin <-> Flavaprenin + Diphosphate in the cytosol. dimethylallyl-diphosphate:naringenin 8-dimethylallyltransferase, encoded by EC2851500_RS23175.
- 1-hydroxy-2-methyl-2-(E)-butenyl 4-diphosphate + proton + Nicotinamide adenine dinucleotide - reduced -> Water + Isopentenyl diphosphate + Nicotinamide adenine dinucleotide in the cytosol. 1-hydroxy-2-methyl-2-(E)-butenyl 4-diphosphate reductase (ipdp) (EC 1.17.1.2), encoded by WP_001460413.1 or EC2851500_RS01170.
- 2-trans,6-trans,10-trans-geranylgeranyl diphosphate(3-) + Isopentenyl diphosphate -> all-trans-Pentaprenyl diphosphate + Diphosphate in the cytosol. geranylgeranyltranstransferase (EC 2.5.1.81), encoded by EC2851500_RS19250.
- Isopentenyl diphosphate + all-trans-Pentaprenyl diphosphate -> all-trans-Hexaprenyl diphosphate + Diphosphate in the cytosol. trans-pentaprenyltranstransferase (EC 2.5.1.90), encoded by EC2851500_RS19250.
- all-trans-Hexaprenyl diphosphate + Isopentenyl diphosphate -> all-trans-Heptaprenyl diphosphate + Diphosphate in the cytosol. trans-hexaprenyltranstransferase (EC 2.5.1.30), encoded by EC2851500_RS19250.
- all-trans-Heptaprenyl diphosphate + Isopentenyl diphosphate -> all-trans-Octaprenyl diphosphate + Diphosphate in the cytosol. all-trans-Heptaprenyltransferase (EC 2.5.1.90), encoded by EC2851500_RS19250.
- Farnesyl diphosphate + 4 Isopentenyl diphosphate -> all-trans-Heptaprenyl diphosphate + 4 Diphosphate in the cytosol. prenyl transferase (EC 2.5.1.30), no gene assigned.
- 1-hydroxy-2-methyl-2-(E)-butenyl 4-diphosphate + proton + Nicotinamide adenine dinucleotide phosphate - reduced -> Water + Isopentenyl diphosphate + Nicotinamide adenine dinucleotide phosphate in the cytosol. isopentenyl-diphosphateNAD(P)+ oxidoreductase (EC 1.17.1.2), encoded by WP_001460413.1 or EC2851500_RS01170.
- Water + O2 + Prenyl-L-cysteine -> L-cysteine + Hydrogen peroxide + Prenal in the cytosol. S-prenyl-L-cysteine:oxygen oxidoreductase, encoded by WP_001463874.1.
- 4-hydroxybenzoate + all-trans-Nonaprenyl diphosphate; solanesyl diphosphate <-> Nonaprenyl-4-hydroxybenzoate + Diphosphate in the cytosol. solanesyl-diphosphate:4-hydroxybenzoate nonaprenyltransferase, encoded by EC2851500_RS23740.

Genes: EC2851500_RS07625, EC2851500_RS23740, WP_001460413.1, EC2851500_RS01170, EC2851500_RS01910, WP_000811923.1, 1116128.3.617.peg, EC2851500_RS19250, EC2851500_RS24540, EC2851500_RS14835, WP_001219242.1, EC2851500_RS16010, EC2851500_RS16015, WP_000246138.1, EC2851500_RS23175, WP_001463874.1

Subsystem: Terpenoid backbone biosynthesis